Organism: Rattus norvegicus
Category: Metabolic

Summary:
A triglyceride (TG, triacylglycerol, TAG, or triacylglyceride) is an ester derived from glycerol and three fatty acids. Triglycerides are the main constituents of body fat in humans and other animals, as well as vegetable fat. They are also present in the blood to enable the bidirectional transference of adipose fat and blood glucose from the liver, and are a major component of human skin oils (Wikipedia). De novo biosynthesis of triglycerides is also known as the phosphatidic acid pathway, and it is mainly associated with the liver and adipose tissue. All membrane-localized enzymes are coloured dark green in the image. First, dihydroxyacetone phosphate (or glycerone phosphate) from glycolysis is used by the cytosolic enzyme glycerol-3-phosphate dehydrogenase [NAD(+)] to synthesize sn-glycerol 3-phosphate. Second, the mitochondrial outer membrane enzyme glycerol-3-phosphate acyltransferase esterifies an acyl-group to the sn-1 position of sn-glycerol 3-phosphate to form 1-acyl-sn-glycerol 3-phosphate (lysophosphatidic acid or LPA). The next three steps are localized to the endoplasmic reticulum membrane. The enzyme 1-acyl-sn-glycerol-3-phosphate acyltransferase converts LPA into phosphatidic acid (1,2-diacyl-sn-glycerol 3-phosphate) by esterifying an acyl-group to the sn-2 position of the glycerol backbone. Next, magnesium-dependent phosphatidate phosphatase catalyzes the conversion of phosphatidic acid into diacylglycerol. Last, the enzyme diacylglycerol O-acyltransferase synthesizes triacylglycerol from diacylglycerol and a fatty acyl-CoA.

Reactions:
1. NADH + Dihydroxyacetone phosphate + Hydrogen Ion => NAD + Glycerol 3-phosphate; enzyme: Glycerol-3-phosphate dehydrogenase [NAD(+)], cytoplasmic (Gpd1l)
2. Glycerol 3-phosphate + cis-Vaccenoyl-CoA => Coenzyme A + LPA(18:1(11Z)/0:0); enzyme: Glycerol-3-phosphate acyltransferase 2, mitochondrial (Gpat2)
3. Transport: LPA(18:1(11Z)/0:0) [Mitochondrial Outer Membrane] => LPA(18:1(11Z)/0:0) [Endoplasmic Reticulum Membrane]
4. Docosanoyl-CoA + LPA(18:1(11Z)/0:0) => Coenzyme A + PA(18:1(11Z)/22:0); enzyme: 1-acylglycerol-3-phosphate O-acyltransferase 1
5. PA(18:1(11Z)/22:0) + Water => DG(18:1(11Z)/22:0/0:0) + Phosphate; enzyme: Lipin 2
6. DG(18:1(11Z)/22:0/0:0) + Docosanoyl-CoA => Coenzyme A + TG(18:1(11Z)/22:0/22:0); enzyme: Diacylglycerol O-acyltransferase (Dgat1)

Linked pathways:
Glycolysis via Dihydroxyacetone phosphate

Proteins:
Glycerol-3-phosphate dehydrogenase [NAD(+)] (Gpd1l, D3ZAP9); Glycerol-3-phosphate acyltransferase 2, mitochondrial (Gpat2, D3ZI76); 1-acylglycerol-3-phosphate O-acyltransferase 1; Lipin 2; Diacylglycerol O-acyltransferase 1 (Dgat1, Q9ERM3)

Metabolites:
Coenzyme A; DG(18:1(11Z)/22:0/0:0); Dihydroxyacetone phosphate; Docosanoyl-CoA; Glycerol 3-phosphate; Hydrogen Ion; LPA(18:1(11Z)/0:0); NAD; NADH; PA(18:1(11Z)/22:0); Phosphate; TG(18:1(11Z)/22:0/22:0); Water; cis-Vaccenoyl-CoA

Pathway: De Novo Triacylglycerol Biosynthesis TG(18:1(11Z)/22:0/22:0) (SMP0090351, PW091371)